One subsystem of blankName (saracardoso/Metabolic_Models), a genome-scale metabolic model of Homo sapiens: 173 reactions and 4 genes.

reaction | equation | compartment | EC | gene rule | PMID
MAR03538 | cholesterol-ester-laur + H2O => cholesterol + H+ + lauric acid | lysosome | 3.1.1.13 | LIPA or CEL | -
MAR03539 | cholesterol-ester-tridec + H2O => cholesterol + H+ + tridecylic acid | lysosome | 3.1.1.13 | LIPA or CEL | -
MAR03540 | cholesterol-ester-myrist + H2O => cholesterol + H+ + myristic acid | lysosome | 3.1.1.13 | LIPA or CEL | -
MAR03541 | cholesterol-ester-9-tetrade + H2O => (9E)-tetradecenoic acid + cholesterol + H+ | lysosome | 3.1.1.13 | LIPA or CEL | -
MAR03542 | cholesterol-ester-7-tetrade + H2O => (7Z)-tetradecenoic acid + cholesterol + H+ | lysosome | 3.1.1.13 | LIPA or CEL | -
MAR03543 | cholesterol-ester-5-tetra + H2O => cholesterol + H+ + physeteric acid | lysosome | 3.1.1.13 | LIPA or CEL | -
MAR03544 | cholesterol-ester-penta + H2O => cholesterol + H+ + pentadecylic acid | lysosome | 3.1.1.13 | LIPA or CEL | -
MAR03545 | cholesterol-ester-palm + H2O => cholesterol + H+ + palmitate | lysosome | 3.1.1.13 | LIPA or CEL | 11230747, 8112342
MAR03546 | cholesterol-ester-7-hexa + H2O => 7-palmitoleic acid + cholesterol + H+ | lysosome | 3.1.1.13 | LIPA or CEL | -
MAR03547 | cholesterol-ester-palmn + H2O => cholesterol + H+ + palmitolate | lysosome | 3.1.1.13 | LIPA or CEL | -
MAR03548 | cholesterol-ester-hepta + H2O => cholesterol + H+ + margaric acid | lysosome | 3.1.1.13 | LIPA or CEL | -
MAR03549 | cholesterol-ester-10-hepta + H2O => (10Z)-heptadecenoic acid + cholesterol + H+ | lysosome | 3.1.1.13 | LIPA or CEL | -
MAR03550 | cholesterol-ester-9-heptade + H2O => 9-heptadecylenic acid + cholesterol + H+ | lysosome | 3.1.1.13 | LIPA or CEL | -
MAR03551 | cholesterol-ester-stea + H2O => cholesterol + H+ + stearate | lysosome | 3.1.1.13 | LIPA or CEL | 11230747, 8112342
MAR03552 | cholesterol-ester-ol + H2O => cholesterol + H+ + oleate | lysosome | 3.1.1.13 | LIPA or CEL | 11230747, 8112342
MAR03553 | cholesterol-ester-13-octade + H2O => (13Z)-octadecenoic acid + cholesterol + H+ | lysosome | 3.1.1.13 | LIPA or CEL | -
MAR03554 | cholesterol-ester-cis-vac + H2O => cholesterol + cis-vaccenic acid + H+ | lysosome | 3.1.1.13 | LIPA or CEL | -
MAR03555 | cholesterol-ester-9-octa + H2O => cholesterol + elaidate + H+ | lysosome | 3.1.1.13 | LIPA or CEL | -
MAR03556 | cholesterol-ester-7-octade + H2O => (7Z)-octadecenoic acid + cholesterol + H+ | lysosome | 3.1.1.13 | LIPA or CEL | -
MAR03557 | cholesterol-ester-6,9-octa + H2O => (6Z,9Z)-octadecadienoic acid + cholesterol + H+ | lysosome | 3.1.1.13 | LIPA or CEL | -
MAR03558 | cholesterol-ester-nanode + H2O => cholesterol + H+ + nonadecylic acid | lysosome | 3.1.1.13 | LIPA or CEL | -
MAR03559 | cholesterol-ester-eico + H2O => cholesterol + eicosanoate + H+ | lysosome | 3.1.1.13 | LIPA or CEL | -
MAR03560 | cholesterol-ester-13-eicose + H2O => (13Z)-eicosenoic acid + cholesterol + H+ | lysosome | 3.1.1.13 | LIPA or CEL | -
MAR03561 | cholesterol-ester-11-eico + H2O => cholesterol + cis-gondoic acid + H+ | lysosome | 3.1.1.13 | LIPA or CEL | -
MAR03562 | cholesterol-ester-9-eicose + H2O => 9-eicosenoic acid + cholesterol + H+ | lysosome | 3.1.1.13 | LIPA or CEL | -
MAR03563 | cholesterol-ester-8,11-eico + H2O => 8,11-eicosadienoic acid + cholesterol + H+ | lysosome | 3.1.1.13 | LIPA or CEL | -
MAR03564 | cholesterol-ester-5,8,11-eico + H2O => cholesterol + H+ + mead acid | lysosome | 3.1.1.13 | LIPA or CEL | -
MAR03565 | cholesterol-ester-heneico + H2O => cholesterol + H+ + henicosanoic acid | lysosome | 3.1.1.13 | LIPA or CEL | -
MAR03566 | cholesterol-ester-docosa + H2O => behenic acid + cholesterol + H+ | lysosome | 3.1.1.13 | LIPA or CEL | -
MAR03567 | cholesterol-ester-13-docose + H2O => cholesterol + cis-erucic acid + H+ | lysosome | 3.1.1.13 | LIPA or CEL | -
MAR03568 | cholesterol-ester-11-docose + H2O => cholesterol + cis-cetoleic acid + H+ | lysosome | 3.1.1.13 | LIPA or CEL | -
MAR03569 | cholesterol-ester-trico + H2O => cholesterol + H+ + tricosanoic acid | lysosome | 3.1.1.13 | LIPA or CEL | -
MAR03570 | cholesterol-ester-tetraco + H2O => cholesterol + H+ + lignocerate | lysosome | 3.1.1.13 | LIPA or CEL | -
MAR03571 | cholesterol-ester-15-tetra + H2O => cholesterol + H+ + nervonic acid | lysosome | 3.1.1.13 | LIPA or CEL | -
MAR03572 | cholesterol-ester-hexacosa + H2O => cerotic acid + cholesterol + H+ | lysosome | 3.1.1.13 | LIPA or CEL | -
MAR03573 | cholesterol-ester-hexecose + H2O => cholesterol + H+ + ximenic acid | lysosome | 3.1.1.13 | LIPA or CEL | -
MAR03574 | cholesterol-ester-linolen + H2O => cholesterol + H+ + linolenate | lysosome | 3.1.1.13 | LIPA or CEL | -
MAR03575 | cholesterol-ester-6,9,12,15-octa + H2O => cholesterol + H+ + stearidonic acid | lysosome | 3.1.1.13 | LIPA or CEL | -
MAR03576 | cholesterol-ester-8,11,14,17-eico + H2O => cholesterol + H+ + omega-3-arachidonic acid | lysosome | 3.1.1.13 | LIPA or CEL | -
MAR03577 | cholesterol-ester-5,8,11,14,17-eico + H2O => cholesterol + EPA + H+ | lysosome | 3.1.1.13 | LIPA or CEL | -
MAR03578 | cholesterol-ester-7,10,13,16,19-docosa + H2O => cholesterol + DPA + H+ | lysosome | 3.1.1.13 | LIPA or CEL | -
MAR03579 | cholesterol-ester-9,12,15,18,21-tetra + H2O => (9Z,12Z,15Z,18Z,21Z)-TPA + cholesterol + H+ | lysosome | 3.1.1.13 | LIPA or CEL | -
MAR03580 | cholesterol-ester-6,9,12,15,18,21-tetra + H2O => (6Z,9Z,12Z,15Z,18Z,21Z)-THA + cholesterol + H+ | lysosome | 3.1.1.13 | LIPA or CEL | -
MAR03581 | cholesterol-ester-4,7,10,13,16,19-doco + H2O => cholesterol + DHA + H+ | lysosome | 3.1.1.13 | LIPA or CEL | -
MAR03582 | cholesterol-ester-11,14,17-eico + H2O => (11Z,14Z,17Z)-eicosatrienoic acid + cholesterol + H+ | lysosome | 3.1.1.13 | LIPA or CEL | -
MAR03583 | cholesterol-ester-13,16,19-doco + H2O => 13,16,19-docosatrienoic acid + cholesterol + H+ | lysosome | 3.1.1.13 | LIPA or CEL | -
MAR03584 | cholesterol-ester-10,13,16,19-docosa + H2O => 10,13,16,19-docosatetraenoic acid + cholesterol + H+ | lysosome | 3.1.1.13 | LIPA or CEL | -
MAR03585 | cholesterol-ester-12,15,18,21-tetracosa + H2O => 12,15,18,21-tetracosatetraenoic acid + cholesterol + H+ | lysosome | 3.1.1.13 | LIPA or CEL | -
MAR03586 | cholesterol-ester-lin + H2O => cholesterol + H+ + linoleate | lysosome | 3.1.1.13 | LIPA or CEL | 11230747, 8112342
MAR03587 | cholesterol-ester-gamma-lin + H2O => cholesterol + gamma-linolenate + H+ | lysosome | 3.1.1.13 | LIPA or CEL | -
MAR03588 | cholesterol-ester-dihomo-gamma + H2O => cholesterol + dihomo-gamma-linolenate + H+ | lysosome | 3.1.1.13 | LIPA or CEL | -
MAR03589 | cholesterol-ester-arach + H2O => arachidonate + cholesterol + H+ | lysosome | 3.1.1.13 | LIPA or CEL | 11230747, 8112342
MAR03590 | cholesterol-ester-7,10,13,16-docosa + H2O => adrenic acid + cholesterol + H+ | lysosome | 3.1.1.13 | LIPA or CEL | -
MAR03591 | cholesterol-ester-9,12,15,18-tetraco + H2O => (9Z,12Z,15Z,18Z)-TTA + cholesterol + H+ | lysosome | 3.1.1.13 | LIPA or CEL | -
MAR03592 | cholesterol-ester-6,9,12,15,18-tetraco + H2O => (6Z,9Z,12Z,15Z,18Z)-TPA + cholesterol + H+ | lysosome | 3.1.1.13 | LIPA or CEL | -
MAR03593 | cholesterol-ester-4,7,10,13,16-docosa + H2O => (4Z,7Z,10Z,13Z,16Z)-DPA + cholesterol + H+ | lysosome | 3.1.1.13 | LIPA or CEL | -
MAR03594 | cholesterol-ester-11,14-eicosa + H2O => (11Z,14Z)-eicosadienoic acid + cholesterol + H+ | lysosome | 3.1.1.13 | LIPA or CEL | -
MAR03595 | cholesterol-ester-13,16-docosa + H2O => (13Z,16Z)-docosadienoic acid + cholesterol + H+ | lysosome | 3.1.1.13 | LIPA or CEL | -
MAR03596 | cholesterol-ester-10,13,16-docosa + H2O => 10,13,16-docosatriynoic acid + cholesterol + H+ | lysosome | 3.1.1.13 | LIPA or CEL | -
MAR03625 | cholesterol + lauroyl-CoA => cholesterol-ester-laur + CoA | endoplasmic reticulum | 2.3.1.26 | SOAT1 or SOAT2 | -
MAR03684 | cholesterol-ester-laur + H2O => cholesterol + H+ + lauric acid | endoplasmic reticulum | 3.1.1.13 | LIPA or CEL | - Closed in the default model.
MAR03626 | cholesterol + tridecanoyl-CoA => cholesterol-ester-tridec + CoA | endoplasmic reticulum | 2.3.1.26 | SOAT1 or SOAT2 | -
MAR03685 | cholesterol-ester-tridec + H2O => cholesterol + H+ + tridecylic acid | endoplasmic reticulum | 3.1.1.13 | LIPA or CEL | - Closed in the default model.
MAR03627 | cholesterol + myristoyl-CoA => cholesterol-ester-myrist + CoA | endoplasmic reticulum | 2.3.1.26 | SOAT1 or SOAT2 | -
MAR03686 | cholesterol-ester-myrist + H2O => cholesterol + H+ + myristic acid | endoplasmic reticulum | 3.1.1.13 | LIPA or CEL | - Closed in the default model.
MAR03628 | (9E)-tetradecenoyl-CoA + cholesterol => cholesterol-ester-9-tetrade + CoA | endoplasmic reticulum | 2.3.1.26 | SOAT1 or SOAT2 | -
MAR03687 | cholesterol-ester-9-tetrade + H2O => (9E)-tetradecenoic acid + cholesterol + H+ | endoplasmic reticulum | 3.1.1.13 | LIPA or CEL | - Closed in the default model.
MAR03629 | (7Z)-tetradecenoyl-CoA + cholesterol => cholesterol-ester-7-tetrade + CoA | endoplasmic reticulum | 2.3.1.26 | SOAT1 or SOAT2 | -
MAR03688 | cholesterol-ester-7-tetrade + H2O => (7Z)-tetradecenoic acid + cholesterol + H+ | endoplasmic reticulum | 3.1.1.13 | LIPA or CEL | - Closed in the default model.
MAR03630 | 5-tetradecenoyl-CoA + cholesterol => cholesterol-ester-5-tetra + CoA | endoplasmic reticulum | 2.3.1.26 | SOAT1 or SOAT2 | -
MAR03689 | cholesterol-ester-5-tetra + H2O => cholesterol + H+ + physeteric acid | endoplasmic reticulum | 3.1.1.13 | LIPA or CEL | - Closed in the default model.
MAR03631 | cholesterol + pentadecanoyl-CoA => cholesterol-ester-penta + CoA | endoplasmic reticulum | 2.3.1.26 | SOAT1 or SOAT2 | -
MAR03690 | cholesterol-ester-penta + H2O => cholesterol + H+ + pentadecylic acid | endoplasmic reticulum | 3.1.1.13 | LIPA or CEL | - Closed in the default model.
MAR03632 | cholesterol + palmitoyl-CoA => cholesterol-ester-palm + CoA | endoplasmic reticulum | 2.3.1.26 | SOAT1 or SOAT2 | 2760547, 7822296, 9242919
MAR03691 | cholesterol-ester-palm + H2O => cholesterol + H+ + palmitate | endoplasmic reticulum | 3.1.1.13 | LIPA or CEL | 11230747, 8112342 Closed in the default model.
MAR03633 | 7-hexadecenoyl-CoA + cholesterol => cholesterol-ester-7-hexa + CoA | endoplasmic reticulum | 2.3.1.26 | SOAT1 or SOAT2 | -
MAR03692 | cholesterol-ester-7-hexa + H2O => 7-palmitoleic acid + cholesterol + H+ | endoplasmic reticulum | 3.1.1.13 | LIPA or CEL | - Closed in the default model.
MAR03634 | cholesterol + palmitoleoyl-CoA => cholesterol-ester-palmn + CoA | endoplasmic reticulum | 2.3.1.26 | SOAT1 or SOAT2 | 2760547, 7822296, 9242919
MAR03693 | cholesterol-ester-palmn + H2O => cholesterol + H+ + palmitolate | endoplasmic reticulum | 3.1.1.13 | LIPA or CEL | 11230747, 8112342 Closed in the default model.
MAR03635 | cholesterol + heptadecanoyl-CoA => cholesterol-ester-hepta + CoA | endoplasmic reticulum | 2.3.1.26 | SOAT1 or SOAT2 | -
MAR03694 | cholesterol-ester-hepta + H2O => cholesterol + H+ + margaric acid | endoplasmic reticulum | 3.1.1.13 | LIPA or CEL | - Closed in the default model.
MAR03636 | (10Z)-heptadecenoyl-CoA + cholesterol => cholesterol-ester-10-hepta + CoA | endoplasmic reticulum | 2.3.1.26 | SOAT1 or SOAT2 | -
MAR03695 | cholesterol-ester-10-hepta + H2O => (10Z)-heptadecenoic acid + cholesterol + H+ | endoplasmic reticulum | 3.1.1.13 | LIPA or CEL | - Closed in the default model.
MAR03637 | 9-heptadecenoyl-CoA + cholesterol => cholesterol-ester-9-heptade + CoA | endoplasmic reticulum | 2.3.1.26 | SOAT1 or SOAT2 | -
MAR03696 | cholesterol-ester-9-heptade + H2O => 9-heptadecylenic acid + cholesterol + H+ | endoplasmic reticulum | 3.1.1.13 | LIPA or CEL | - Closed in the default model.
MAR03638 | cholesterol + stearoyl-CoA => cholesterol-ester-stea + CoA | endoplasmic reticulum | 2.3.1.26 | SOAT1 or SOAT2 | 2760547, 7822296, 9242919
MAR03697 | cholesterol-ester-stea + H2O => cholesterol + H+ + stearate | endoplasmic reticulum | 3.1.1.13 | LIPA or CEL | 11230747, 8112342 Closed in the default model.
MAR03639 | (13Z)-octadecenoyl-CoA + cholesterol => cholesterol-ester-13-octade + CoA | endoplasmic reticulum | 2.3.1.26 | SOAT1 or SOAT2 | -
MAR03698 | cholesterol-ester-13-octade + H2O => (13Z)-octadecenoic acid + cholesterol + H+ | endoplasmic reticulum | 3.1.1.13 | LIPA or CEL | - Closed in the default model.
MAR03640 | cholesterol + cis-vaccenoyl-CoA => cholesterol-ester-cis-vac + CoA | endoplasmic reticulum | 2.3.1.26 | SOAT1 or SOAT2 | -
MAR03699 | cholesterol-ester-cis-vac + H2O => cholesterol + cis-vaccenic acid + H+ | endoplasmic reticulum | 3.1.1.13 | LIPA or CEL | - Closed in the default model.
MAR03641 | cholesterol + oleoyl-CoA => cholesterol-ester-ol + CoA | endoplasmic reticulum | 2.3.1.26 | SOAT1 or SOAT2 | 2760547, 7822296, 9242919
MAR03700 | cholesterol-ester-ol + H2O => cholesterol + H+ + oleate | endoplasmic reticulum | 3.1.1.13 | LIPA or CEL | 11230747, 8112342 Closed in the default model.
MAR03642 | (9E)-octadecenoyl-CoA + cholesterol => cholesterol-ester-9-octa + CoA | endoplasmic reticulum | 2.3.1.26 | SOAT1 or SOAT2 | -
MAR03701 | cholesterol-ester-9-octa + H2O => cholesterol + elaidate + H+ | endoplasmic reticulum | 3.1.1.13 | LIPA or CEL | - Closed in the default model.
MAR03643 | (7Z)-octadecenoyl-CoA + cholesterol => cholesterol-ester-7-octade + CoA | endoplasmic reticulum | 2.3.1.26 | SOAT1 or SOAT2 | -
MAR03644 | (6Z,9Z)-octadecadienoyl-CoA + cholesterol => cholesterol-ester-6,9-octa + CoA | endoplasmic reticulum | 2.3.1.26 | SOAT1 or SOAT2 | -
MAR03703 | cholesterol-ester-6,9-octa + H2O => (6Z,9Z)-octadecadienoic acid + cholesterol + H+ | endoplasmic reticulum | 3.1.1.13 | LIPA or CEL | - Closed in the default model.
MAR03645 | cholesterol + nonadecanoyl-CoA => cholesterol-ester-nanode + CoA | endoplasmic reticulum | 2.3.1.26 | SOAT1 or SOAT2 | -
MAR03704 | cholesterol-ester-nanode + H2O => cholesterol + H+ + nonadecylic acid | endoplasmic reticulum | 3.1.1.13 | LIPA or CEL | - Closed in the default model.
MAR03646 | cholesterol + eicosanoyl-CoA => cholesterol-ester-eico + CoA | endoplasmic reticulum | 2.3.1.26 | SOAT1 or SOAT2 | -
MAR03705 | cholesterol-ester-eico + H2O => cholesterol + eicosanoate + H+ | endoplasmic reticulum | 3.1.1.13 | LIPA or CEL | - Closed in the default model.
MAR03647 | (13Z)-eicosenoyl-CoA + cholesterol => cholesterol-ester-13-eicose + CoA | endoplasmic reticulum | 2.3.1.26 | SOAT1 or SOAT2 | -
MAR03706 | cholesterol-ester-13-eicose + H2O => (13Z)-eicosenoic acid + cholesterol + H+ | endoplasmic reticulum | 3.1.1.13 | LIPA or CEL | - Closed in the default model.
MAR03648 | (11Z)-eicosenoyl-CoA + cholesterol => cholesterol-ester-11-eico + CoA | endoplasmic reticulum | 2.3.1.26 | SOAT1 or SOAT2 | -
MAR03707 | cholesterol-ester-11-eico + H2O => cholesterol + cis-gondoic acid + H+ | endoplasmic reticulum | 3.1.1.13 | LIPA or CEL | - Closed in the default model.
MAR03649 | 9-eicosenoyl-CoA + cholesterol => cholesterol-ester-9-eicose + CoA | endoplasmic reticulum | 2.3.1.26 | SOAT1 or SOAT2 | -
MAR03708 | cholesterol-ester-9-eicose + H2O => 9-eicosenoic acid + cholesterol + H+ | endoplasmic reticulum | 3.1.1.13 | LIPA or CEL | - Closed in the default model.
MAR03650 | (8Z,11Z)-eicosadienoyl-CoA + cholesterol => cholesterol-ester-8,11-eico + CoA | endoplasmic reticulum | 2.3.1.26 | SOAT1 or SOAT2 | -
MAR03709 | cholesterol-ester-8,11-eico + H2O => 8,11-eicosadienoic acid + cholesterol + H+ | endoplasmic reticulum | 3.1.1.13 | LIPA or CEL | - Closed in the default model.
MAR03651 | (5Z,8Z,11Z)-eicosatrienoyl-CoA + cholesterol => cholesterol-ester-5,8,11-eico + CoA | endoplasmic reticulum | 2.3.1.26 | SOAT1 or SOAT2 | -
MAR03710 | cholesterol-ester-5,8,11-eico + H2O => cholesterol + H+ + mead acid | endoplasmic reticulum | 3.1.1.13 | LIPA or CEL | - Closed in the default model.
MAR03652 | cholesterol + heneicosanoyl-CoA => cholesterol-ester-heneico + CoA | endoplasmic reticulum | 2.3.1.26 | SOAT1 or SOAT2 | -
MAR03711 | cholesterol-ester-heneico + H2O => cholesterol + H+ + henicosanoic acid | endoplasmic reticulum | 3.1.1.13 | LIPA or CEL | - Closed in the default model.
MAR03653 | cholesterol + docosanoyl-CoA => cholesterol-ester-docosa + CoA | endoplasmic reticulum | 2.3.1.26 | SOAT1 or SOAT2 | -
MAR03712 | cholesterol-ester-docosa + H2O => behenic acid + cholesterol + H+ | endoplasmic reticulum | 3.1.1.13 | LIPA or CEL | - Closed in the default model.
MAR03654 | (13Z)-docosenoyl-CoA + cholesterol => cholesterol-ester-13-docose + CoA | endoplasmic reticulum | 2.3.1.26 | SOAT1 or SOAT2 | -
MAR03713 | cholesterol-ester-13-docose + H2O => cholesterol + cis-erucic acid + H+ | endoplasmic reticulum | 3.1.1.13 | LIPA or CEL | - Closed in the default model.
MAR03655 | (11Z)-docosenoyl-CoA + cholesterol => cholesterol-ester-11-docose + CoA | endoplasmic reticulum | 2.3.1.26 | SOAT1 or SOAT2 | -
MAR03714 | cholesterol-ester-11-docose + H2O => cholesterol + cis-cetoleic acid + H+ | endoplasmic reticulum | 3.1.1.13 | LIPA or CEL | - Closed in the default model.
MAR03656 | cholesterol + tricosanoyl-CoA => cholesterol-ester-trico + CoA | endoplasmic reticulum | 2.3.1.26 | SOAT1 or SOAT2 | -
MAR03715 | cholesterol-ester-trico + H2O => cholesterol + H+ + tricosanoic acid | endoplasmic reticulum | 3.1.1.13 | LIPA or CEL | - Closed in the default model.
MAR03657 | cholesterol + tetracosanoyl-CoA => cholesterol-ester-tetraco + CoA | endoplasmic reticulum | 2.3.1.26 | SOAT1 or SOAT2 | -
MAR03716 | cholesterol-ester-tetraco + H2O => cholesterol + H+ + lignocerate | endoplasmic reticulum | 3.1.1.13 | LIPA or CEL | - Closed in the default model.
MAR03658 | (15Z)-tetracosenoyl-CoA + cholesterol => cholesterol-ester-15-tetra + CoA | endoplasmic reticulum | 2.3.1.26 | SOAT1 or SOAT2 | -
MAR03717 | cholesterol-ester-15-tetra + H2O => cholesterol + H+ + nervonic acid | endoplasmic reticulum | 3.1.1.13 | LIPA or CEL | - Closed in the default model.
MAR03659 | cholesterol + hexacosanoyl-CoA => cholesterol-ester-hexacosa + CoA | endoplasmic reticulum | 2.3.1.26 | SOAT1 or SOAT2 | -
MAR03718 | cholesterol-ester-hexacosa + H2O => cerotic acid + cholesterol + H+ | endoplasmic reticulum | 3.1.1.13 | LIPA or CEL | - Closed in the default model.
MAR03660 | cholesterol + hexacosenoyl-CoA => cholesterol-ester-hexecose + CoA | endoplasmic reticulum | 2.3.1.26 | SOAT1 or SOAT2 | -
MAR03719 | cholesterol-ester-hexecose + H2O => cholesterol + H+ + ximenic acid | endoplasmic reticulum | 3.1.1.13 | LIPA or CEL | - Closed in the default model.
MAR03661 | cholesterol + linolenoyl-CoA => cholesterol-ester-linolen + CoA | endoplasmic reticulum | 2.3.1.26 | SOAT1 or SOAT2 | 2760547, 7822296, 9242919
MAR03720 | cholesterol-ester-linolen + H2O => cholesterol + H+ + linolenate | endoplasmic reticulum | 3.1.1.13 | LIPA or CEL | 11230747, 8112342 Closed in the default model.
MAR03662 | (6Z,9Z,12Z,15Z)-octadecatetraenoyl-CoA + cholesterol => cholesterol-ester-6,9,12,15-octa + CoA | endoplasmic reticulum | 2.3.1.26 | SOAT1 or SOAT2 | -
MAR03721 | cholesterol-ester-6,9,12,15-octa + H2O => cholesterol + H+ + stearidonic acid | endoplasmic reticulum | 3.1.1.13 | LIPA or CEL | - Closed in the default model.
MAR03663 | (8Z,11Z,14Z,17Z)-eicosatetraenoyl-CoA + cholesterol => cholesterol-ester-8,11,14,17-eico + CoA | endoplasmic reticulum | 2.3.1.26 | SOAT1 or SOAT2 | -
MAR03722 | cholesterol-ester-8,11,14,17-eico + H2O => cholesterol + H+ + omega-3-arachidonic acid | endoplasmic reticulum | 3.1.1.13 | LIPA or CEL | - Closed in the default model.
MAR03664 | (5Z,8Z,11Z,14Z,17Z)-eicosapentaenoyl-CoA + cholesterol => cholesterol-ester-5,8,11,14,17-eico + CoA | endoplasmic reticulum | 2.3.1.26 | SOAT1 or SOAT2 | -
MAR03723 | cholesterol-ester-5,8,11,14,17-eico + H2O => cholesterol + EPA + H+ | endoplasmic reticulum | 3.1.1.13 | LIPA or CEL | - Closed in the default model.
MAR03665 | (7Z,10Z,13Z,16Z,19Z)-docosapentaenoyl-CoA + cholesterol => cholesterol-ester-7,10,13,16,19-docosa + CoA | endoplasmic reticulum | 2.3.1.26 | SOAT1 or SOAT2 | -
MAR03724 | cholesterol-ester-7,10,13,16,19-docosa + H2O => cholesterol + DPA + H+ | endoplasmic reticulum | 3.1.1.13 | LIPA or CEL | - Closed in the default model.
MAR03666 | (9Z,12Z,15Z,18Z,21Z)-tetracosapentaenoyl-CoA + cholesterol => cholesterol-ester-9,12,15,18,21-tetra + CoA | endoplasmic reticulum | 2.3.1.26 | SOAT1 or SOAT2 | -
MAR03725 | cholesterol-ester-9,12,15,18,21-tetra + H2O => (9Z,12Z,15Z,18Z,21Z)-TPA + cholesterol + H+ | endoplasmic reticulum | 3.1.1.13 | LIPA or CEL | - Closed in the default model.
MAR03667 | (6Z,9Z,12Z,15Z,18Z,21Z)-tetracosahexaenoyl-CoA + cholesterol => cholesterol-ester-6,9,12,15,18,21-tetra + CoA | endoplasmic reticulum | 2.3.1.26 | SOAT1 or SOAT2 | -
MAR03726 | cholesterol-ester-6,9,12,15,18,21-tetra + H2O => (6Z,9Z,12Z,15Z,18Z,21Z)-THA + cholesterol + H+ | endoplasmic reticulum | 3.1.1.13 | LIPA or CEL | - Closed in the default model.
MAR03668 | (4Z,7Z,10Z,13Z,16Z,19Z)-docosahexaenoyl-CoA + cholesterol => cholesterol-ester-4,7,10,13,16,19-doco + CoA | endoplasmic reticulum | 2.3.1.26 | SOAT1 or SOAT2 | -
MAR03727 | cholesterol-ester-4,7,10,13,16,19-doco + H2O => cholesterol + DHA + H+ | endoplasmic reticulum | 3.1.1.13 | LIPA or CEL | - Closed in the default model.
MAR03669 | (11Z,14Z,17Z)-eicosatrienoyl-CoA + cholesterol => cholesterol-ester-11,14,17-eico + CoA | endoplasmic reticulum | 2.3.1.26 | SOAT1 or SOAT2 | -
MAR03728 | cholesterol-ester-11,14,17-eico + H2O => (11Z,14Z,17Z)-eicosatrienoic acid + cholesterol + H+ | endoplasmic reticulum | 3.1.1.13 | LIPA or CEL | - Closed in the default model.
MAR03670 | 13,16,19-docosatrienoyl-CoA + cholesterol => cholesterol-ester-13,16,19-doco + CoA | endoplasmic reticulum | 2.3.1.26 | SOAT1 or SOAT2 | -
MAR03729 | cholesterol-ester-13,16,19-doco + H2O => 13,16,19-docosatrienoic acid + cholesterol + H+ | endoplasmic reticulum | 3.1.1.13 | LIPA or CEL | - Closed in the default model.
MAR03671 | 10,13,16,19-docosatetraenoyl-CoA + cholesterol => cholesterol-ester-10,13,16,19-docosa + CoA | endoplasmic reticulum | 2.3.1.26 | SOAT1 or SOAT2 | -
MAR03672 | 12,15,18,21-tetracosatetraenoyl-CoA + cholesterol => cholesterol-ester-12,15,18,21-tetracosa + CoA | endoplasmic reticulum | 2.3.1.26 | SOAT1 or SOAT2 | -
MAR03673 | cholesterol + linoleoyl-CoA => cholesterol-ester-lin + CoA | endoplasmic reticulum | 2.3.1.26 | SOAT1 or SOAT2 | 2760547, 7822296, 9242919
MAR03732 | cholesterol-ester-lin + H2O => cholesterol + H+ + linoleate | endoplasmic reticulum | 3.1.1.13 | LIPA or CEL | 11230747, 8112342 Closed in the default model.
MAR03674 | cholesterol + gamma-linolenoyl-CoA => cholesterol-ester-gamma-lin + CoA | endoplasmic reticulum | 2.3.1.26 | SOAT1 or SOAT2 | 2760547, 7822296, 9242919
MAR03733 | cholesterol-ester-gamma-lin + H2O => cholesterol + gamma-linolenate + H+ | endoplasmic reticulum | 3.1.1.13 | LIPA or CEL | 11230747, 8112342 Closed in the default model.
MAR03675 | cholesterol + dihomo-gamma-linolenoyl-CoA => cholesterol-ester-dihomo-gamma + CoA | endoplasmic reticulum | 2.3.1.26 | SOAT1 or SOAT2 | -
MAR03734 | cholesterol-ester-dihomo-gamma + H2O => cholesterol + dihomo-gamma-linolenate + H+ | endoplasmic reticulum | 3.1.1.13 | LIPA or CEL | - Closed in the default model.
MAR03676 | arachidonyl-CoA + cholesterol => cholesterol-ester-arach + CoA | endoplasmic reticulum | 2.3.1.26 | SOAT1 or SOAT2 | 2760547, 7822296, 9242919
MAR03735 | cholesterol-ester-arach + H2O => arachidonate + cholesterol + H+ | endoplasmic reticulum | 3.1.1.13 | LIPA or CEL | 11230747, 8112342 Closed in the default model.
MAR03677 | (7Z,10Z,13Z,16Z)-docosatetraenoyl-CoA + cholesterol => cholesterol-ester-7,10,13,16-docosa + CoA | endoplasmic reticulum | 2.3.1.26 | SOAT1 or SOAT2 | -
MAR03736 | cholesterol-ester-7,10,13,16-docosa + H2O => adrenic acid + cholesterol + H+ | endoplasmic reticulum | 3.1.1.13 | LIPA or CEL | - Closed in the default model.
MAR03678 | (9Z,12Z,15Z,18Z)-tetracosatetraenoyl-CoA + cholesterol => cholesterol-ester-9,12,15,18-tetraco + CoA | endoplasmic reticulum | 2.3.1.26 | SOAT1 or SOAT2 | -
MAR03737 | cholesterol-ester-9,12,15,18-tetraco + H2O => (9Z,12Z,15Z,18Z)-TTA + cholesterol + H+ | endoplasmic reticulum | 3.1.1.13 | LIPA or CEL | - Closed in the default model.
MAR03679 | (6Z,9Z,12Z,15Z,18Z)-tetracosapentaenoyl-CoA + cholesterol => cholesterol-ester-6,9,12,15,18-tetraco + CoA | endoplasmic reticulum | 2.3.1.26 | SOAT1 or SOAT2 | -
MAR03738 | cholesterol-ester-6,9,12,15,18-tetraco + H2O => (6Z,9Z,12Z,15Z,18Z)-TPA + cholesterol + H+ | endoplasmic reticulum | 3.1.1.13 | LIPA or CEL | - Closed in the default model.
MAR03680 | (4Z,7Z,10Z,13Z,16Z)-docosapentaenoyl-CoA + cholesterol => cholesterol-ester-4,7,10,13,16-docosa + CoA | endoplasmic reticulum | 2.3.1.26 | SOAT1 or SOAT2 | -
MAR03739 | cholesterol-ester-4,7,10,13,16-docosa + H2O => (4Z,7Z,10Z,13Z,16Z)-DPA + cholesterol + H+ | endoplasmic reticulum | 3.1.1.13 | LIPA or CEL | - Closed in the default model.
MAR03681 | (11Z,14Z)-eicosadienoyl-CoA + cholesterol => cholesterol-ester-11,14-eicosa + CoA | endoplasmic reticulum | 2.3.1.26 | SOAT1 or SOAT2 | -
MAR03740 | cholesterol-ester-11,14-eicosa + H2O => (11Z,14Z)-eicosadienoic acid + cholesterol + H+ | endoplasmic reticulum | 3.1.1.13 | LIPA or CEL | - Closed in the default model.
MAR03682 | (13Z,16Z)-docosadienoyl-CoA + cholesterol => cholesterol-ester-13,16-docosa + CoA | endoplasmic reticulum | 2.3.1.26 | SOAT1 or SOAT2 | -
MAR03741 | cholesterol-ester-13,16-docosa + H2O => (13Z,16Z)-docosadienoic acid + cholesterol + H+ | endoplasmic reticulum | 3.1.1.13 | LIPA or CEL | - Closed in the default model.
MAR03683 | 10,13,16-docosatrienoyl-CoA + cholesterol => cholesterol-ester-10,13,16-docosa + CoA | endoplasmic reticulum | 2.3.1.26 | SOAT1 or SOAT2 | -

Genes: LIPA, CEL, SOAT1, SOAT2

Subsystem: Formation and hydrolysis of cholesterol esters